Path2Models BMID000000142824: Glycolysis / Gluconeogenesis
Organism: Neisseria meningitidis serogroup B (strain M01-240149)
35 reactions and 28 genes.
The model assigns no subsystems; reactions are grouped by the KEGG pathway of their KEGG reaction, so a group may be only a fragment of its pathway. Arrows are two-way because the pipeline did not curate directions.

- D-fructofuranose 1,6-bisphosphate(4-) <-> D-glyceraldehyde 3-phosphate + glycerone phosphate in the intracellular. D-fructose-1,6-bisphosphate D-glyceraldehyde-3-phosphate-lyase (glycerone-phosphate-forming) (EC 4.1.2.13), encoded by NMBM01240149_0320.
- H(+) + NADH(2-) + 3-phosphonato-D-glyceroyl phosphate(4-) <-> D-glyceraldehyde 3-phosphate + NAD(+) + phosphate in the intracellular. D-glyceraldehyde-3-phosphate:NAD+ oxidoreductase (phosphorylating) (EC 1.2.1.12, 1.2.1.13, 1.2.1.59), encoded by NMBM01240149_1880 or NMBM01240149_2057.
- glycerone phosphate <-> D-glyceraldehyde 3-phosphate in the intracellular. D-glyceraldehyde-3-phosphate aldose-ketose-isomerase (EC 5.3.1.1), encoded by NMBM01240149_0303.
- H(+) + 3-phosphonato-D-glyceroyl phosphate(4-) + NADPH <-> NADP(+) + D-glyceraldehyde 3-phosphate + phosphate in the intracellular. D-glyceraldehyde-3-phosphate:NADP+ oxidoreductase (phosphorylating) (EC 1.2.1.13, 1.2.1.59), encoded by NMBM01240149_1880 or NMBM01240149_2057.
- H(+) + NADPH + acetaldehyde <-> ethanol + NADP(+) in the intracellular. Ethanol:NADP+ oxidoreductase (EC 1.1.1.1, 1.1.1.184, 1.1.1.191, 1.1.1.2, 1.1.1.21, 1.1.1.215, 1.1.1.263, 1.1.1.265, 1.1.1.283, 1.1.1.71, 1.1.1.72, 1.1.1.79, 1.1.1.91), encoded by NMBM01240149_0849 or NMBM01240149_1557.
- H(+) + NADH(2-) + acetaldehyde <-> ethanol + NAD(+) in the intracellular. ethanol:NAD+ oxidoreductase (EC 1.1.1.1, 1.1.1.6, 1.1.1.71, 1.1.1.78), encoded by NMBM01240149_0849 or NMBM01240149_1557.
- 2 H(+) + 2 ferrocytochrome c + acetaldehyde <-> 2 ferricytochrome c + ethanol in the intracellular. ethanol:cytochrome c oxidoreductase (EC 1.1.2.8), encoded by NMBM01240149_0849 or NMBM01240149_1557.
- 2 H(+) + 2 a reduced cytochrome cL + acetaldehyde <-> ethanol + 2 Cytochrome cL in the intracellular. ethanol:cytochrome c oxidoreductase (EC 1.1.2.7), encoded by NMBM01240149_0849 or NMBM01240149_1557.
- H(+) + NADH(2-) + Enzyme N6-(lipoyl)lysine <-> dihydrolipoylprotein + NAD(+) in the intracellular. enzyme N6-(dihydrolipoyl)lysine:NAD+ oxidoreductase (EC 1.8.1.4), encoded by NMBM01240149_0811 or NMBM01240149_1132 or NMBM01240149_1141 or NMBM01240149_1133 or NMBM01240149_1134 or NMBM01240149_0813 or NMBM01240149_0814.
- dihydrolipoylprotein + acetyl-CoA(4-) <-> CoA + [Dihydrolipoyllysine-residue acetyltransferase] S-acetyldihydrolipoyllysine in the intracellular. acetyl-CoA:enzyme N6-(dihydrolipoyl)lysine S-acetyltransferase (EC 2.3.1.12), encoded by NMBM01240149_0813 or NMBM01240149_0811 or NMBM01240149_0814 or NMBM01240149_1132 or NMBM01240149_1141.
- H(+) + [Dihydrolipoyllysine-residue acetyltransferase] S-acetyldihydrolipoyllysine + Thiamine diphosphate <-> 2-Hydroxyethyl-ThPP + Enzyme N6-(lipoyl)lysine in the intracellular. R03270 (EC 1.2.4.1), encoded by NMBM01240149_0814 or NMBM01240149_0811 or NMBM01240149_0813 or NMBM01240149_1132 or NMBM01240149_1141.
- H(+) + H(+) + pyruvate + Thiamine diphosphate <-> CO(2) + 2-Hydroxyethyl-ThPP in the intracellular. pyruvate:thiamin diphosphate acetaldehydetransferase (decarboxylating) (EC 1.2.4.1, 2.2.1.6, 4.1.1.1), encoded by NMBM01240149_0814 or NMBM01240149_0604 or NMBM01240149_0605 or NMBM01240149_0811 or NMBM01240149_0813 or NMBM01240149_1132 or NMBM01240149_1141.
- H(+) + CO(2) + reduced ferredoxin + acetyl-CoA(4-) <-> CoA + oxidized ferredoxin + pyruvate in the intracellular. pyruvate:ferredoxin 2-oxidoreductase (CoA-acetylating) (EC 1.2.7.-, 1.2.7.1), encoded by NMBM01240149_0811 or NMBM01240149_0813 or NMBM01240149_0814 or NMBM01240149_1132 or NMBM01240149_1141.
- pyruvate + ATP <-> H(+) + ADP + phosphoenolpyruvate in the intracellular. ATP:pyruvate 2-O-phosphotransferase (EC 2.7.1.40), encoded by NMBM01240149_0089 or NMBM01240149_0846 or NMBM01240149_1478.
- H2O + phosphoenolpyruvate <-> 2-phospho-D-glycerate in the intracellular. 2-phospho-D-glycerate hydro-lyase (phosphoenolpyruvate-forming) (EC 4.2.1.11), encoded by NMBM01240149_0866.
- CO(2) + ADP + phosphoenolpyruvate <-> ATP + oxaloacetate in the intracellular. ATP:oxaloacetate carboxy-lyase (transphosphorylating;phosphoenolpyruvate-forming) (EC 4.1.1.49), encoded by NMBM01240149_0120.
- H(+) + oxaloacetate + GTP <-> CO(2) + GDP(2-) + phosphoenolpyruvate in the intracellular. GTP:oxaloacetate carboxy-lyase (adding GTP;phosphoenolpyruvate-forming) (EC 4.1.1.32), encoded by NMBM01240149_0120.
- H(+) + CO(2) + phosphoenolpyruvate + IDP <-> ITP(3-) + oxaloacetate in the intracellular. ITP:oxaloacetate carboxy-lyase (adding ITP; phosphoenolpyruvate-forming) (EC 4.1.1.32, 4.1.1.49), encoded by NMBM01240149_0120.
- H(+) + NADH(2-) + pyruvate <-> (S)-lactate + NAD(+) in the intracellular. (S)-Lactate:NAD+ oxidoreductase (EC 1.1.1.27), encoded by NMBM01240149_0778.
- H2O + D-fructofuranose 1,6-bisphosphate(4-) <-> beta-D-fructofuranose 6-phosphate(2-) + phosphate in the intracellular. D-Fructose-1,6-bisphosphate 1-phosphohydrolase (EC 3.1.3.11), encoded by NMBM01240149_1056.
- beta-D-fructofuranose 6-phosphate(2-) <-> alpha-D-glucose 6-phosphate(2-) in the intracellular. alpha-D-Glucose 6-phosphate ketol-isomerase (EC 5.3.1.9), encoded by NMBM01240149_0767 or NMBM01240149_1750.
- alpha-D-glucose 6-phosphate(2-) <-> alpha-D-glucose 1-phosphate(2-) in the intracellular. alpha-D-Glucose 1-phosphate 1,6-phosphomutase (EC 5.4.2.10, 5.4.2.2, 5.4.2.5, 5.4.2.6, 5.4.2.8), encoded by NMBM01240149_1299.
- alpha-D-glucose 6-phosphate(2-) <-> beta-D-glucose 6-phosphate(2-) in the intracellular. alpha-D-Glucose 6-phosphate ketol-isomerase (EC 5.1.3.15, 5.3.1.9), encoded by NMBM01240149_0767 or NMBM01240149_1750.
- beta-D-fructofuranose 6-phosphate(2-) <-> beta-D-glucose 6-phosphate(2-) in the intracellular. D-glucose-6-phosphate aldose-ketose-isomerase (EC 5.3.1.9), encoded by NMBM01240149_0767 or NMBM01240149_1750.
- H(+) + beta-D-glucose 6-phosphate(2-) + ADP <-> beta-D-glucose + ATP in the intracellular. ATP:beta-D-glucose 6-phosphotransferase (EC 2.7.1.1, 2.7.1.2), encoded by NMBM01240149_0765.
- beta-D-glucose <-> alpha-D-glucose in the intracellular. D-glucose 1-epimerase (EC 5.1.3.3), encoded by NMBM01240149_1698.
- H(+) + alpha-D-glucose 6-phosphate(2-) + ADP <-> ATP + alpha-D-glucose in the intracellular. ATP:alpha-D-glucose 6-phosphotransferase (EC 2.7.1.1, 2.7.1.2), encoded by NMBM01240149_0765.
- H2O + alpha-D-glucose 6-phosphate(2-) <-> phosphate + alpha-D-glucose in the intracellular. alpha-D-Glucose 6-phosphate phosphohydrolase (EC 3.1.3.9), encoded by NMBM01240149_0765.
- an oligophosphate + alpha-D-glucose <-> an oligophosphate + alpha-D-glucose 6-phosphate(2-) in the intracellular. Polyphosphate:D-glucose 6-phosphotransferase (EC 2.7.1.63), encoded by NMBM01240149_0765.
- beta-D-glucose + an oligophosphate <-> an oligophosphate + beta-D-glucose 6-phosphate(2-) in the intracellular. Polyphosphate:D-glucose 6-phosphotransferase (EC 2.7.1.63), encoded by NMBM01240149_0765.
- H(+) + AMP + beta-D-glucose 6-phosphate(2-) <-> beta-D-glucose + ADP in the intracellular. ADP:D-glucose 6-phosphotransferase (EC 2.7.1.147), encoded by NMBM01240149_0765.
- H(+) + AMP + alpha-D-glucose 6-phosphate(2-) <-> ADP + alpha-D-glucose in the intracellular. ADP:D-glucose 6-phosphotransferase (EC 2.7.1.147), encoded by NMBM01240149_0765.
- H(+) + D-fructofuranose 1,6-bisphosphate(4-) + ADP <-> ATP + beta-D-fructofuranose 6-phosphate(2-) in the intracellular. ATP:D-fructose-6-phosphate 1-phosphotransferase (EC 2.7.1.11), encoded by NMBM01240149_1056.
- H(+) + AMP + D-fructofuranose 1,6-bisphosphate(4-) <-> ADP + beta-D-fructofuranose 6-phosphate(2-) in the intracellular. ADP:D-fructose-6-phosphate 1-phosphotransferase (EC 2.7.1.146), encoded by NMBM01240149_1056.
- 3-phosphonato-D-glyceroyl phosphate(4-) + ADP <-> 3-phospho-D-glycerate + ATP in the intracellular. ATP:3-phospho-D-glycerate 1-phosphotransferase (EC 2.7.2.3), encoded by NMBM01240149_0010.

Genes: NMBM01240149_0320, NMBM01240149_0849, NMBM01240149_1557, NMBM01240149_0814, NMBM01240149_0604, NMBM01240149_0605, NMBM01240149_0811, NMBM01240149_0813, NMBM01240149_1132, NMBM01240149_1141, NMBM01240149_0089, NMBM01240149_0846, NMBM01240149_1478, NMBM01240149_0866, NMBM01240149_1880, NMBM01240149_2057, NMBM01240149_0303, NMBM01240149_1056, NMBM01240149_0767, NMBM01240149_1750, NMBM01240149_1299, NMBM01240149_0765, NMBM01240149_1698, NMBM01240149_1133, NMBM01240149_1134, NMBM01240149_0010, NMBM01240149_0778, NMBM01240149_0120